Methylacidiphylum fumariolicum Pic - GEMv1.0.2 (asaldivar93/teaching_m_models): Cofactor and Prosthetic Group Biosynthesis
Organism: an organism or community that the file does not name
93 reactions and 65 genes.
The model file names no subsystems; reactions are grouped by the subsystem or pathway that their identifiers have in BiGG, VMH, KEGG or MetaCyc, so a group may be only a fragment of its pathway.

1. Erythrose 4-phosphate dehydrogenase, EC 1.2.1.72
   D-erythrose 4-phosphate + NAD+ + H2O <-> 4-phospho-D-erythronate + NADH + 2 H+  (cytosol)
   Genes: gap

2. Erythronate 4-phosphate (4per) dehydrogenase, EC 1.1.1.290
   4-phospho-D-erythronate + NAD+ <-> NADH + H+ + (3R)-3-hydroxy-2-oxo-4 phosphooxybutanoate  (cytosol)

3. O-Phospho-4-hydroxy-L-threonine:2-oxoglutarate aminotransferase, EC 2.6.1.52
   2-oxoglutarate + 4-phosphooxy-L-threonine <-> L-glutamate + (3R)-3-hydroxy-2-oxo-4 phosphooxybutanoate  (cytosol)

4. 4-amino-4-deoxychorismate synthase, EC 2.6.1.85
   chorismate + L-glutamine <-> L-glutamate + 4-amino-4-deoxychorismate  (cytosol)
   Genes: KZZ20_RS06205

5. 4-aminobenzoate synthase, EC 4.1.3.38
   4-amino-4-deoxychorismate -> 4-aminobenzoate + H+ + pyruvate  (cytosol)

6. Dihydropteroate synthase, EC 2.5.1.15
   (7,8-dihydropterin-6-yl)methyl diphosphate + 4-aminobenzoate <-> diphosphate + 7,8-dihydropteroate  (cytosol)
   Genes: KZZ20_RS00135 or folP

7. Dihydrofolate synthase, EC 6.3.2.12
   ATP + L-glutamate + 7,8-dihydropteroate <-> ADP + a 7,8-dihydrofolate + H+ + phosphate  (cytosol)
   Genes: KZZ20_RS01595

8. Dihydrofolate reductase, EC 1.5.1.3
   a 7,8-dihydrofolate + NADPH + H+ <-> NADP+ + a tetrahydrofolate  (cytosol)

9. 3-methyl-2-oxobutanoate hydroxymethyltransferase, EC 2.1.2.11
   5,10-methylenetetrahydrofolate mono-L-glutamate + H2O + 3-methyl-2-oxobutanoate <-> a tetrahydrofolate + 2-dehydropantoate  (cytosol)
   Genes: panB

10. 2-dehydropantoate 2-reductase, EC 1.1.1.169
   NADPH + H+ + 2-dehydropantoate -> (R)-pantoate + NADP+  (cytosol)
   Genes: KZZ20_RS00975

11. Pantothenate synthase, EC 6.3.2.1
   ATP + beta-alanine + (R)-pantoate -> AMP + (R)-pantothenate + diphosphate + H+  (cytosol)
   Genes: panC

12. Pantothenate kinase, EC 2.7.1.33
   ATP + (R)-pantothenate -> ADP + H+ + (R)-4'-phosphopantothenate  (cytosol)
   Genes: KZZ20_RS07445

13. Phosphopantothenate-cysteine ligase, EC 6.3.2.5
   CTP + L-cysteine + (R)-4'-phosphopantothenate -> CMP + diphosphate + H+ + (R)-4'-phosphopantothenoyl-L-cysteine  (cytosol)
   Genes: KZZ20_RS02010 or KZZ20_RS04210

14. 1-deoxy-D-xylulose 5-phosphate synthase, EC 2.2.1.7
   D-glyceraldehyde 3-phosphate + H+ + pyruvate <-> CO2 + 1-deoxy-D-xylulose 5-phosphate  (cytosol)
   Genes: dxs

15. 1-deoxy-D-xylulose reductoisomerase, EC 1.1.1.267
   1-deoxy-D-xylulose 5-phosphate + NADPH + H+ <-> NADP+ + 2-C-methyl-D-erythritol 4-phosphate  (cytosol)
   Genes: KZZ20_RS04000

16. 2-C-methyl-D-erythritol 4-phosphate cytidylyltransferase, EC 2.7.7.60
   CTP + H+ + 2-C-methyl-D-erythritol 4-phosphate <-> diphosphate + 4-(cytidine 5'-diphospho)-2-C-methyl-D-erythritol  (cytosol)
   Genes: ispD

17. 4-(cytidine 5'-diphospho)-2-C-methyl-D-erythritol kinase, EC 2.7.1.148
   ATP + 4-(cytidine 5'-diphospho)-2-C-methyl-D-erythritol <-> ADP + H+ + 2-phospho-4-(cytidine 5'-diphospho)-2-C-methyl-D-erythritol  (cytosol)
   Genes: ispE

18. 2-C-methyl-D-erythritol 2,4-cyclodiphosphate synthase, EC 4.6.1.12
   2-phospho-4-(cytidine 5'-diphospho)-2-C-methyl-D-erythritol <-> CMP + 2-C-methyl-D-erythritol-2,4-cyclodiphosphate  (cytosol)
   Genes: ispF

19. Glutamyl-tRNA synthetase, EC 6.1.1.17
   ATP + a tRNAglu + L-glutamate <-> AMP + an L-glutamyl-[tRNAGlu] + diphosphate  (cytosol)
   Genes: (KZZ20_RS00665 and KZZ20_RS09135) or (KZZ20_RS00665 and KZZ20_RS08985)

20. Glutamyl-tRNA reductase, EC 1.2.1.70
   an L-glutamyl-[tRNAGlu] + NADPH + H+ <-> a tRNAglu + (S)-4-amino-5-oxopentanoate + NADP+  (cytosol)
   Genes: (hemA and KZZ20_RS09135) or (hemA and KZZ20_RS08985)

21. Glutamate-1-semialdehyde aminotransferase, EC 5.4.3.8
   (S)-4-amino-5-oxopentanoate <-> 5-aminolevulinate  (cytosol)
   Genes: hemL

22. Porphobilinogen synthase, EC 4.2.1.24
   2 5-aminolevulinate <-> porphobilinogen + H+ + 2 H2O  (cytosol)
   Genes: hemB

23. Hydroxymethylbilane synthase, EC 2.5.1.61
   4 porphobilinogen + H2O -> 4 ammonium + preuroporphyrinogen  (cytosol)
   Genes: hemC

24. Uroporphyrinogen-III synthase, EC 4.2.1.75
   preuroporphyrinogen <-> uroporphyrinogen-III + H2O  (cytosol)
   Genes: cobA

25. Uroporphyrinogen methyltransferase, EC 2.1.1.107
   2 S-adenosyl-L-methionine + uroporphyrinogen-III -> 2 S-adenosyl-L-homocysteine + precorrin-2 + H+  (cytosol)
   Genes: cobA

26. S-adenosylmethione:2-demthylmenaquinole methyltransferase (menaquinone 8), EC 2.1.1.163
   demethylmenaquinol-8 [cytosol] + S-adenosyl-L-methionine [cytosol] <-> S-adenosyl-L-homocysteine [cytosol] + H+ [cytosol] + menaquinol-8 [periplasm]
   Genes: ubiE

27. Sirohydrochlorin dehydrogenase (NAD), EC 1.3.1.76
   precorrin-2 + NAD+ <-> NADH + 2 H+ + sirohydrochlorin  (cytosol)

28. Sirohydrochlorin ferrochelatase, EC 4.99.1.4
   Fe2+ + sirohydrochlorin <-> 2 H+ + siroheme  (cytosol)
   Genes: KZZ20_RS01165

29. Uroporphyrinogen decarboxylase (uroporphyrinogen III), EC 4.1.1.37
   4 H+ + uroporphyrinogen-III -> 4 CO2 + Coproporphyrinogen III  (cytosol)

30. Oxygen Independent coproporphyrinogen-III oxidase, EC 1.3.98.3
   2 S-adenosyl-L-methionine + Coproporphyrinogen III -> 2 CO2 + 2 5'-deoxyadenosine + 2 L-methionine + Protoporphyrinogen IX  (cytosol)
   Genes: KZZ20_RS01255

31. Tyrosine lyase, EC 4.1.99.19
   NADPH + S-adenosyl-L-methionine + L-tyrosine <-> 5'-deoxyadenosine + 4-methylphenol + 2-iminoacetate + L-methionine + NADP+ + H+  (cytosol)
   Genes: thiH

32. Nicotinamidase, EC 3.5.1.19
   nicotinamide + H2O -> ammonium + nicotinate  (cytosol)
   Genes: KZZ20_RS08890

33. GTP cyclohydrolase II (25drapp), EC 3.5.4.25
   GTP + 3 H2O -> 2,5-diamino-6-(5-phospho-D-ribosylamino)pyrimidin-4(3H)-one + formate + diphosphate + 2 H+  (cytosol)
   Genes: KZZ20_RS05530

34. Diaminohydroxyphosphoribosylaminopryrimidine deaminase (25drapp), EC 3.5.4.26
   2,5-diamino-6-(5-phospho-D-ribosylamino)pyrimidin-4(3H)-one + H+ + H2O -> ammonium + 5-amino-6-(5-phospho-D-ribosylamino)uracil  (cytosol)
   Genes: ribD

35. 5-amino-6-(5-phosphoribosylamino)uracil reductase, EC 1.1.1.193
   5-amino-6-(5-phospho-D-ribosylamino)uracil + NADPH + H+ -> 5-amino-6-(5-phospho-D-ribitylamino)uracil + NADP+  (cytosol)
   Genes: ribD

36. Pyrimidine phosphatase, EC 3.1.3.104
   5-amino-6-(5-phospho-D-ribitylamino)uracil + H2O <-> 5-amino-6-(D-ribitylamino)uracil + phosphate  (cytosol)

37. Riboflavin synthase, EC 2.5.1.9
   2 6,7-dimethyl-8-(1-D-ribityl)lumazine + H+ <-> 5-amino-6-(D-ribitylamino)uracil + riboflavin  (cytosol)
   Genes: KZZ20_RS10620

38. Riboflavin synthase, EC 2.5.1.78
   5-amino-6-(D-ribitylamino)uracil + 1-deoxy-L-glycero-tetrulose 4-phosphate <-> 6,7-dimethyl-8-(1-D-ribityl)lumazine + H+ + phosphate + 2 H2O  (cytosol)
   Genes: ribH

39. Riboflavin kinase, EC 2.7.1.26
   ATP + riboflavin -> ADP + FMN + H+  (cytosol)
   Genes: KZZ20_RS04590

40. FMN adenylyltransferase, EC 2.7.7.2
   ATP + FMN + H+ <-> FAD + diphosphate  (cytosol)
   Genes: KZZ20_RS04590

41. Pyridoxine 5'-phosphate oxidase, EC 1.4.3.5
   dioxygen + pyridoxine 5'-phosphate -> hydrogen peroxide + pyridoxal 5'-phosphate  (cytosol)
   Genes: pdxH

42. Pyridoxamine 5'-phosphate oxidase, EC 1.4.3.5
   dioxygen + pyridoxamine 5'-phosphate + H2O -> ammonium + hydrogen peroxide + pyridoxal 5'-phosphate  (cytosol)
   Genes: pdxH

43. NAD synthase (nh3), EC 6.3.1.5
   ammonium + ATP + nicotinate adenine dinucleotide -> AMP + NAD+ + diphosphate + H+  (cytosol)
   Genes: KZZ20_RS01890

44. 1-hydroxy-2-methyl-2-(E)-butenyl 4-diphosphate reductase (dmpp), EC 1.17.7.4
   (E)-4-hydroxy-3-methylbut-2-en-1-yl diphosphate + 2 H+ + 2 a reduced ferredoxin [iron-sulfur] cluster -> isopentenyl diphosphate + 2 an oxidized ferredoxin [iron-sulfur] cluster + H2O  (cytosol)
   Genes: KZZ20_RS04480

45. Isopentenyl-diphosphate D-isomerase, EC 5.3.3.2
   isopentenyl diphosphate <-> prenyl diphosphate  (cytosol)

46. Dimethylallyltranstransferase, EC 2.5.1.1
   prenyl diphosphate + isopentenyl diphosphate <-> geranyl diphosphate + diphosphate  (cytosol)
   Genes: KZZ20_RS04480

47. Geranyltranstransferase, EC 2.5.1.10
   isopentenyl diphosphate + geranyl diphosphate <-> (2E,6E)-farnesyl diphosphate + diphosphate  (cytosol)
   Genes: KZZ20_RS02530 or KZZ20_RS07675

48. Heme O synthase, EC 2.5.1.141
   (2E,6E)-farnesyl diphosphate + protoheme + H2O <-> ferroheme o + diphosphate  (cytosol)
   Genes: cyoE

49. Undecaprenyl diphosphate synthase, EC 2.5.1.31
   8 isopentenyl diphosphate + (2E,6E)-farnesyl diphosphate <-> 8 diphosphate + di-trans,octa-cis-undecaprenyl diphosphate  (cytosol)
   Genes: KZZ20_RS05280

50. Thiamin pyrophosphatase, EC 2.5.1.90
   5 isopentenyl diphosphate + (2E,6E)-farnesyl diphosphate <-> all-trans-octaprenyl diphosphate + 5 diphosphate  (cytosol)

51. 1,4-dihydroxy-2-naphthoate octaprenyltransferase, EC 2.5.1.-
   1,4-dihydroxy-6-naphthoate + all-trans-octaprenyl diphosphate + H+ <-> CO2 + demethylmenaquinol-8 + diphosphate  (cytosol)
   Genes: KZZ20_RS05985

52. Hydroxybenzoate octaprenyltransferase, EC 2.5.1.39
   all-trans-octaprenyl diphosphate + 4-hydroxybenzoate <-> diphosphate + 4-hydroxy-3-octaprenylbenzoate  (cytosol)
   Genes: ubiA

53. Octaprenyl-hydroxybenzoate decarboxylase, EC 4.1.1.98
   4-hydroxy-3-octaprenylbenzoate + H+ -> 2-Octaprenylphenol + CO2  (cytosol)
   Genes: KZZ20_RS05985

54. 2-Octaprenylphenol hydroxylase (NADPH), EC 1.14.13.240
   2-Octaprenylphenol + H+ + NADPH + dioxygen -> 2-Octaprenyl-6-hydroxyphenol + H2O + NADP+  (cytosol)

55. 2-octaprenyl-6-hydroxyphenol methylase, EC 2.1.1.222
   2-Octaprenyl-6-hydroxyphenol + S-adenosyl-L-methionine -> 2-Octaprenyl-6-methoxyphenol + S-adenosyl-L-homocysteine + H+  (cytosol)

56. 2-octaprenyl-6-methoxyphenol hydroxylase (NADPH)
   2-Octaprenyl-6-methoxyphenol + H+ + NADPH + dioxygen -> 2-Octaprenyl-6-methoxy-1,4-benzoquinol + H2O + NADP+  (cytosol)

57. 2-Octaprenyl-6-methoxy-benzoquinol methylase, EC 2.1.1.201
   2-Octaprenyl-6-methoxy-1,4-benzoquinol + S-adenosyl-L-methionine -> 2-Octaprenyl-3-methyl-6-methoxy- 1,4-benzoquinol + S-adenosyl-L-homocysteine + H+  (cytosol)
   Genes: ubiE

58. 2-Octaprenyl-3-methyl-6-methoxy-1,4-benzoquinol hydroxylase (NADPHl), EC 1.14.99.60
   2-Octaprenyl-3-methyl-6-methoxy- 1,4-benzoquinol + H+ + NADPH + dioxygen -> 2-Octaprenyl-3-methyl-5-hydroxy-6-methoxy-1,4-benzoquinol + H2O + NADP+  (cytosol)

59. 3-Dimethylubiquinonol 3-methyltransferase, EC 2.1.1.64
   2-Octaprenyl-3-methyl-5-hydroxy-6-methoxy-1,4-benzoquinol [cytosol] + S-adenosyl-L-methionine [cytosol] -> S-adenosyl-L-homocysteine [cytosol] + H+ [cytosol] + ubiquinol(8) [periplasm]

60. 3,4-Dihydroxy-2-butanone-4-phosphate synthase, EC 4.1.99.12
   D-ribulose 5-phosphate -> 1-deoxy-L-glycero-tetrulose 4-phosphate + formate + H+  (cytosol)
   Genes: KZZ20_RS05530

61. Dihydroneopterin triphosphate pyrophosphatase, EC 3.6.1.67
   7,8-dihydroneopterin 3'-triphosphate + H2O <-> 7,8-dihydroneopterin 3'-phosphate + diphosphate + H+  (cytosol)

62. Dihydroneopterin monophosphate dephosphorylase, EC 3.6.1.-
   7,8-dihydroneopterin 3'-phosphate + H2O <-> D-erythro-7,8-dihydroneopterin + phosphate  (cytosol)

63. NAD kinase, EC 2.7.1.23
   ATP + NAD+ -> ADP + NADP+ + H+  (cytosol)
   Genes: KZZ20_RS04285

64. Molybdopterin adenylyltransferase, EC 2.7.7.75
   ATP + molybdopterin + H+ <-> molybdopterin adenine dinucleotide + diphosphate  (cytosol)
   Genes: mog

65. 4-amino-2-methyl-5-phosphomethylpyrimidine synthetase, EC 4.1.99.17
   S-adenosyl-L-methionine + 5-amino-1-(5-phospho-beta-D-ribosyl)imidazole -> 4-amino-2-methyl-5-(phosphooxymethyl)pyrimidine + carbon monoxide + 5'-deoxyadenosine + formate + L-methionine + 3 H+  (cytosol)
   Genes: thiC

66. Phosphomethylpyrimidine kinase, EC 2.7.4.7
   4-amino-2-methyl-5-(phosphooxymethyl)pyrimidine + ATP <-> ADP + 4-amino-2-methyl-5-(diphosphooxymethyl)pyrimidine  (cytosol)
   Genes: KZZ20_RS02330 or thiD

67. Thiamine-phosphate diphosphorylase, EC 2.5.1.3
   4-amino-2-methyl-5-(diphosphooxymethyl)pyrimidine + H+ + 4-methyl-5-(2-phosphooxyethyl)thiazole <-> diphosphate + thiamine phosphate  (cytosol)
   Genes: KZZ20_RS06065 or KZZ20_RS08655 or thiE

68. Thiamine-phosphate kinase, EC 2.7.4.16
   ATP + thiamine phosphate <-> ADP + thiamine diphosphate  (cytosol)
   Genes: thiL

69. Hydroxymethylpyrimidine kinase (ATP), EC 2.7.1.49
   ATP + 4-amino-2-methyl-5-pyrimidinemethanol -> ADP + 4-amino-2-methyl-5-(phosphooxymethyl)pyrimidine + H+  (cytosol)
   Genes: KZZ20_RS02330 or thiD

70. Pantetheine-phosphate adenylyltransferase, EC 2.7.7.3
   ATP + 4'-phosphopantetheine + H+ -> 3'-dephospho-CoA + diphosphate  (cytosol)
   Genes: coaD

71. Dephospho-CoA kinase, EC 2.7.1.24
   ATP + 3'-dephospho-CoA -> ADP + CoA + H+  (cytosol)
   Genes: coaE

72. 7-deaza-7-carboxyguanine synthase, EC 4.3.99.3
   6-carboxy-5,6,7,8-tetrahydropterin + H+ <-> ammonium + 7-carboxy-7-deazaguanine  (cytosol)
   Genes: KZZ20_RS08740

73. L-aspartate oxidase, EC 1.4.3.16
   L-aspartate + dioxygen -> hydrogen peroxide + 2-iminosuccinate + H+  (cytosol)
   Genes: nadB

74. Quinolinate synthase, EC 2.5.1.72
   glycerone phosphate + 2-iminosuccinate -> phosphate + quinolinate + 2 H2O  (cytosol)
   Genes: nadA

75. Nicotinate-nucleotide diphosphorylase (carboxylating), EC 2.4.2.19
   2 H+ + 5-phospho-alpha-D-ribose 1-diphosphate + quinolinate <-> CO2 + beta-nicotinate D-ribonucleotide + diphosphate  (cytosol)
   Genes: nadC

76. L-aspartate oxidase, EC 1.5.99.-
   fumarate + L-aspartate -> 2-iminosuccinate + H+ + succinate  (cytosol)
   Genes: nadB

77. Chorismate pyruvate lyase, EC 4.1.3.40
   chorismate -> pyruvate + 4-hydroxybenzoate  (cytosol)

78. 3-Oxo-glutaryl-[ACP] methyl ester dehydratase, EC 4.2.1.59
   a (3R)-3-hydroxyglutaryl-[acp] methyl ester -> a (2E)-enoylglutaryl-[acp] methyl ester + H2O  (cytosol)

79. Enoylglutaryl-[ACP] methyl ester reductase, EC 1.3.1.9
   a (2E)-enoylglutaryl-[acp] methyl ester + NADH + H+ -> a glutaryl-[acp] methyl ester + NAD+  (cytosol)
   Genes: KZZ20_RS07920

80. 3-Oxo-pimeloyl-[ACP] methyl ester synthase, EC 2.3.1.179, 2.3.1.41
   a glutaryl-[acp] methyl ester + a malonyl-[acp] + H+ -> a soluble [acyl-carrier protein] + CO2 + a 3-oxopimeloyl-[acp] methyl ester  (cytosol)
   Genes: fabF

81. 3-Oxo-pimeloyl-[ACP] methyl ester dehydratase, EC 4.2.1.59
   a (3R)-3-hydroxypimeloyl-[acp] methyl ester -> a (2E)-enoylpimeloyl-[acp] methyl ester + H2O  (cytosol)

82. Enoylpimeloyl-[ACP] methyl ester reductase, EC 1.3.1.9
   a (2E)-enoylpimeloyl-[acp] methyl ester + NADH + H+ -> NAD+ + a pimeloyl-[acp] methyl ester  (cytosol)
   Genes: KZZ20_RS07920

83. Pimeloyl-[ACP] methyl ester esterase, EC 3.1.1.85
   a pimeloyl-[acp] methyl ester + H2O -> methanol + H+ + a pimeloyl-[acp]  (cytosol)

84. 8-amino-7-oxononanoate synthase, EC 2.3.1.47
   L-alanine + H+ + a pimeloyl-[acp] -> a soluble [acyl-carrier protein] + CO2 + (8S)-8-amino-7-oxononanoate  (cytosol)
   Genes: bioF

85. 8-amino-7-oxononanoate synthase, EC 2.3.1.47
   pimeloyl-CoA + L-alanine + H+ <-> CO2 + CoA + (8S)-8-amino-7-oxononanoate  (cytosol)
   Genes: bioF

86. Adenosylmethionine-8-amino-7-oxononanoate transaminase, EC 2.6.1.62
   S-adenosyl-L-methionine + (8S)-8-amino-7-oxononanoate <-> (7R,8S)-diaminononanoate + S-adenosyl-4-methylsulfanyl-2-oxobutanoate  (cytosol)
   Genes: bioA or KZZ20_RS07140

87. Dethiobiotin synthase, EC 6.3.3.3
   ATP + CO2 + (7R,8S)-diaminononanoate -> ADP + dethiobiotin + 3 H+ + phosphate  (cytosol)
   Genes: bioD

88. Biotin synthase, EC 2.8.1.6
   dethiobiotin + 2 a reduced ferredoxin [iron-sulfur] cluster + 2 S-adenosyl-L-methionine + [2Fe-2S] iron-sulfur cluster -> biotin + 2 5'-deoxyadenosine + 2 L-methionine + 2 an oxidized ferredoxin [iron-sulfur] cluster + [2Fe-1S] desulfurated iron-sulfur cluster  (cytosol)
   Genes: bioB

89. SUF [2Fe-2S] regeneration
   [2Fe-1S] desulfurated iron-sulfur cluster + ATP + H2O + SufBCD scaffold complex + SufSE with bound sulfur -> ADP + 5 H+ + phosphate + SufBCD with bound [2Fe-2S] cluster + SufSE sulfur acceptor complex  (cytosol)

90. SUF [2Fe-2S] Transfer
   4 H+ + SufBCD with bound [2Fe-2S] cluster -> [2Fe-2S] iron-sulfur cluster + SufBCD scaffold complex  (cytosol)

91. SUF Cysteine desulfuration
   L-cysteine + SufSE sulfur acceptor complex -> L-alanine + SufSE with bound sulfur  (cytosol)

92. Ferrochelatase, EC 4.98.1.1
   Fe2+ + Protoporphyrin -> 2 H+ + protoheme  (cytosol)

93. Aspartate 1-decarboxylase, EC 4.1.1.11
   L-aspartate + H+ -> beta-alanine + CO2  (cytosol)

Genes: KZZ20_RS02010, KZZ20_RS04210, bioB, bioF, cobA, gap, bioD, hemL, KZZ20_RS06065, KZZ20_RS08655, thiE, ispD, KZZ20_RS08890, KZZ20_RS10620, hemC, nadC, KZZ20_RS05530, pdxH, bioA, KZZ20_RS07140, KZZ20_RS06205, KZZ20_RS01890, hemA, KZZ20_RS09135, KZZ20_RS08985, KZZ20_RS04480, KZZ20_RS05985, panC, ubiA, dxs, KZZ20_RS04285, nadA, mog, thiC, KZZ20_RS04000, KZZ20_RS00975, coaE, ispE, KZZ20_RS02330, thiD, KZZ20_RS00135, folP, ribD, coaD, ribH, thiH, KZZ20_RS01595, KZZ20_RS00665, KZZ20_RS01165, cyoE, panB, thiL, hemB, KZZ20_RS08740, nadB, ubiE, KZZ20_RS07445, KZZ20_RS04590, KZZ20_RS05280, ispF, KZZ20_RS02530, KZZ20_RS07675, KZZ20_RS07920, fabF, KZZ20_RS01255